One subsystem of AGORA2 Salmonella enterica subsp enterica serovar Hartford str 06 0676, a genome-scale metabolic model of Salmonella enterica subsp enterica serovar Hartford str 06 0676, version 2.01: 230 reactions and 115 genes.

- ATP + H2O -> ADP + H+ + phosphate in the cytosol. Demand for ATP, Cytosolic, no gene assigned.
- -> DNA replication in the cytosol. DNA replication, encoded by B387_RS0105540 and unknown gene and B387_RS0120440 and (B387_RS0123080 or WP_000168313.1 or WP_000157063.1 or B387_RS0103090 or B387_RS0121205) and unknown gene and B387_RS0122765 and B387_RS0122040 and unknown gene and (B387_RS0123390 or B387_RS0106645 or WP_000918868.1) and unknown genes and B387_RS0101930 and (B387_RS0105990 or WP_001281271.1) and B387_RS0117635 and B387_RS0106855 and B387_RS0118390 and unknown genes and (B387_RS0122035 or WP_000059089.1) and B387_RS0111095 and (WP_000072047.1 or B387_RS0122050) and B387_RS0119900 and B387_RS0111130.
- -> Protein biosynthesis in the cytosol. Protein biosynthesis, encoded by B387_RS0101165 and unknown gene and B387_RS0108410 and B387_RS0108440 and B387_RS0105810 and B387_RS0103840 and (B387_RS0108500 or B387_RS0105470) and B387_RS0104155 and B387_RS0101160 and B387_RS0114865 and B387_RS0108435 and B387_RS0108460 and (B387_RS0105465 or B387_RS0117630) and B387_RS0108425 and B387_RS0108465 and B387_RS0123385 and B387_RS0108415 and B387_RS0116000 and B387_RS0122030 and B387_RS0108390 and B387_RS0108420 and B387_RS0114760 and B387_RS0108525 and B387_RS0108450 and B387_RS0114540 and B387_RS0122610 and B387_RS0108515 and B387_RS0108430 and B387_RS0109115 and B387_RS0108510 and B387_RS0122615 and B387_RS0103825 and unknown gene and B387_RS0115935 and B387_RS0101180 and B387_RS0103835 and B387_RS0106790 and B387_RS0112065 and B387_RS0108485 and B387_RS0113765 and B387_RS0122605 and unknown gene and B387_RS0108355 and B387_RS0114225 and (B387_RS0108560 or WP_001285174.1) and B387_RS0117010 and B387_RS0108455 and B387_RS0115950 and B387_RS0108925 and B387_RS0116370 and B387_RS0108480 and B387_RS0114210 and B387_RS0108405 and B387_RS0114755 and B387_RS0122740 and B387_RS0108395 and B387_RS0117050 and B387_RS0108400 and B387_RS0101170 and B387_RS0122420 and B387_RS0108505 and B387_RS0110405 and B387_RS0100590 and B387_RS0120430 and B387_RS0101980 and B387_RS0114545 and B387_RS0108360 and B387_RS0116365 and B387_RS0108470 and (B387_RS0108195 or B387_RS0115240) and B387_RS0108475 and B387_RS0108445 and unknown gene and B387_RS0108490 and B387_RS0115995 and B387_RS0101155 and B387_RS0112510.
- -> RNA transcription in the cytosol. RNA transcription, encoded by unknown gene and B387_RS0120740 and (WP_001120164.1 or B387_RS0123395) and B387_RS0108520 and (WP_000239725.1 or B387_RS0122025) and B387_RS0106530 and (B387_RS0114845 or WP_001031038.1) and unknown gene and B387_RS0123355 and B387_RS0122600 and unknown gene and B387_RS0122595 and B387_RS0114220.
Boundary reactions, cytosol, leaves the system: 4-Hydroxy-benzyl alcohol; 5-deoxyribose; 5-Methylthio-D-ribose; S-Adenosyl-4-methylthio-2-oxobutanoate; Hydroquinone; Sodium; Biotin; 5-Deoxyadenosine; [ThiS protein].
Boundary reactions, cytosol, both ways: 4,5-dihydroxy-2,3-pentanedione; Produced biomass; Peptidoglycan polymer (n-1 subunits); 5,6-Dimethylbenzimidazole; Sulfur; Thiocarboxy-[ThiS protein].
Boundary reactions, extracellular space, both ways: (S)-propane-1,2-diol; 1,5-Diaminopentane; 2-Dehydro-3-deoxy-D-gluconate; 2-Demethylmenaquinone 8; (3,4-dihydroxyphenyl)acetate; L-dopa; 3-Hydroxyphenylacetate; 4-Aminobutanoate; (4-hydroxyphenyl)acetaldehyde; 5-Aminosalicylic Acid (Mesalamine); 5-Fluorouracil; 7-Aminoclonazepam; chenodeoxycholate; Acetate; N-Acetyl-5-Aminosalicylic Acid; Acetaldehyde; N-acetyl-D-glucosamine; N-Acetylisoniazid; N-acetylneuraminate; Adenine; Adenosine; Adenosylcobalamin; 2-Oxoglutarate; D-alanine; L-alanine; L-alanyl-L-aspartate; L-alanyl-L-glutamine; L-alanyl-L-glutamate; L-alanylglycine; L-alanyl-L-histidine; L-alanyl-L-leucine; L-alanyl-L-threonine; Allantoin; 7-Amino Nitrozepam; D-Arabinose; L-arabinose; Arabinotriose; Arbutin; L-arginine; L-aspartate; (R)-3-hydroxybutyrate; benzoate; Benzamide; calcium(2+); Cob(I)alamin; Cob(II)alamin; Cadmium; L-cysteinylglycine; Chloramphenicol; Cholate; Citrate; Chloride; Carbon dioxide; Co2+; L-Carnitine; cytosine; crotonobetaine; Cu2+; L-cysteine; Cytidine; Clonazepam; 2-deoxyadenosine; deoxycholic acid; Deoxycytidine; Gemcitabine; 2,2-Difluorodeoxyuridine; glycochenodeoxycholate; Deoxyguanosine; 5,6-Dihydro-5-fluorouracil; Deoxyinosine; Dimethyl sulfide; Dimethyl sulfoxide; Dopamine; 2-deoxy-D-ribose; Deoxyuridine; Ethanolamine; Ethanol; 5-Fluorocytosine; Fe2+; Fe3+; Ferrichrome; Formate; D-Fructose; L-Fucose 1-phosphate; L-fucose; Fumarate; D-Glucose 6-phosphate; D-Galactose; D-Galactarate; D-Galactonate; galactitol; D-Galacturonate; D-Glucosamine; gamma-butyrobetaine; glycolaldehyde; glycocholate; D-glucose; D-gluconate; D-glucarate(2-); D-glucuronate; L-glutamine; L-glutamate; Glycine; Glycyl-L-asparagine; Glycyl-L-aspartate; glycine betaine; Glycerol; Glycerol 3-phosphate; Gly-Cys; Glycyl-L-glutamine; Glycyl-L-glutamate; Glycylleucine; Glycyl-L-methionine; Glycylphenylalanine; Glycylproline; Glycyl-L-tyrosine; Guanosine; proton; Water; Hydrogen sulfide; Hexadecanoate (n-C16:0); Hg2+; L-histidine; Hypoxanthine; L-Idonate; L-isoleucine; Inosine; Isoniazid; potassium; D-lactate; L-lactate; L-leucine; L-lysine; L-malate; Maltose; Maltohexaose; maltotriose; D-Mannose; D-Mannose 6-phosphate; mannotriose (beta-1,4); Melibiose; methanol; D-Methionine; L-methionine; L-methionyl-L-alanine; L-methionine-R-sulfoxide; L-Methionine Sulfoxide; magnesium; Mn2+; D-Mannitol.
Boundary reactions, extracellular space, both ways: Menaquinone 8; Sodium; Nitrosochloramphenicol; Ammonium; nickel; NMN; Nitrite; Nitrate; Nitrazepam, Benzalin, Neozepam; O2; Oxaloacetate; octadecanoate (n-C18:0); Ornithine; oxalate(2-); Lead; p-Cresol; L-phenylalanine; Protoheme; hydrogenphosphate; Pimelate; (R)-Pantothenate; Propionate; Diphosphate; Phenylpropanoate; L-proline; Putrescine; Pyruvate; D-ribose; L-Rhamnose; Salicin; D-glucitol; selenate; selenite; D-serine; L-serine; Siroheme; sulfate; Spermidine; Succinate; Sucrose; Taurine; taurocholate; taurochenodeoxycholate; Taurodeoxycholic acid; Thiamin; L-threonine; Thymidine; trimethylamine; Trimethylamine N-oxide; Trehalose; L-tryptophan; thiosulfate(2-); tetradecanoate (n-C14:0); L-tyrosine; uracil; Uridine; L-valine; Xanthine; xanthosine; aldehydo-D-xylose; Zinc.

Genes: B387_RS0105540, B387_RS0120440, B387_RS0123080, WP_000168313.1, WP_000157063.1, B387_RS0103090, B387_RS0121205, B387_RS0122765, B387_RS0122040, B387_RS0123390, B387_RS0106645, WP_000918868.1, B387_RS0101930, B387_RS0105990, WP_001281271.1, B387_RS0117635, B387_RS0106855, B387_RS0118390, B387_RS0122035, WP_000059089.1, B387_RS0111095, WP_000072047.1, B387_RS0122050, B387_RS0119900, B387_RS0111130, B387_RS0101165, B387_RS0108410, B387_RS0108440, B387_RS0105810, B387_RS0103840, B387_RS0108500, B387_RS0105470, B387_RS0104155, B387_RS0101160, B387_RS0114865, B387_RS0108435, B387_RS0108460, B387_RS0105465, B387_RS0117630, B387_RS0108425, B387_RS0108465, B387_RS0123385, B387_RS0108415, B387_RS0116000, B387_RS0122030, B387_RS0108390, B387_RS0108420, B387_RS0114760, B387_RS0108525, B387_RS0108450, B387_RS0114540, B387_RS0122610, B387_RS0108515, B387_RS0108430, B387_RS0109115, B387_RS0108510, B387_RS0122615, B387_RS0103825, B387_RS0115935, B387_RS0101180, B387_RS0103835, B387_RS0106790, B387_RS0112065, B387_RS0108485, B387_RS0113765, B387_RS0122605, B387_RS0108355, B387_RS0114225, B387_RS0108560, WP_001285174.1, B387_RS0117010, B387_RS0108455, B387_RS0115950, B387_RS0108925, B387_RS0116370, B387_RS0108480, B387_RS0114210, B387_RS0108405, B387_RS0114755, B387_RS0122740, B387_RS0108395, B387_RS0117050, B387_RS0108400, B387_RS0101170, B387_RS0122420, B387_RS0108505, B387_RS0110405, B387_RS0100590, B387_RS0120430, B387_RS0101980, B387_RS0114545, B387_RS0108360, B387_RS0116365, B387_RS0108470, B387_RS0108195, B387_RS0115240, B387_RS0108475, B387_RS0108445, B387_RS0108490, B387_RS0115995, B387_RS0101155, B387_RS0112510, B387_RS0120740, WP_001120164.1, B387_RS0123395, B387_RS0108520, WP_000239725.1, B387_RS0122025, B387_RS0106530, B387_RS0114845, WP_001031038.1, B387_RS0123355, B387_RS0122600, B387_RS0122595, B387_RS0114220

Subsystem: Exchange/demand reaction